Cardiolipin Biosynthesis CL(i-12:0/18:2(9Z,11Z)/a-13:0/18:2(9Z,11Z))[rac] (SMP0407056)

Organism: Mus musculus
Category: Metabolite Pathway / Metabolic

Description:
Cardiolipin (CL) is an important component of the inner mitochondrial membrane where it constitutes about 20% of the total lipid composition. It is essential for the optimal function of numerous enzymes that are involved in mitochondrial energy metabolism (Wikipedia). Cardiolipin biosynthesis occurs mainly in the mitochondria, but there also exists an alternative synthesis route for CDP-diacylglycerol that takes place in the endoplasmic reticulum. This second route may supplement this pathway. All membrane-localized enzymes are coloured dark green in the image. First, dihydroxyacetone phosphate (or glycerone phosphate) from glycolysis is used by the cytosolic enzyme glycerol-3-phosphate dehydrogenase [NAD(+)] to synthesize sn-glycerol 3-phosphate. Second, the mitochondrial outer membrane enzyme glycerol-3-phosphate acyltransferase esterifies an acyl-group to the sn-1 position of sn-glycerol 3-phosphate to form 1-acyl-sn-glycerol 3-phosphate (lysophosphatidic acid or LPA). Third, the enzyme 1-acyl-sn-glycerol-3-phosphate acyltransferase converts LPA into phosphatidic acid (PA or 1,2-diacyl-sn-glycerol 3-phosphate) by esterifying an acyl-group to the sn-2 position of the glycerol backbone. PA is then transferred to the inner mitochondrial membrane to continue cardiolipin synthesis. Fourth, magnesium-dependent phosphatidate cytidylyltransferase catalyzes the conversion of PA into CDP-diacylglycerol. Fifth, CDP-diacylglycerol--glycerol-3-phosphate 3-phosphatidyltransferase synthesizes phosphatidylglycerophosphate (PGP). Sixth, phosphatidylglycerophosphatase and protein-tyrosine phosphatase dephosphorylates PGP to form phosphatidylglycerol (PG). Last, cardiolipin synthase catalyzes the synthesis of cardiolipin by transferring a phosphatidyl group from a second CDP-diacylglycerol to PG. It requires a divalent metal cation cofactor.

References:
PMID 3027100, PMID 3755721, PMID 3015943, PMID 1721057, PMID 16682971, PMID 16141072